One subsystem of Hyphomicrobium-nitrativorans (paromita98/RECONSTRUCTION-OF-GENOME-SCALE-METABOLIC-MODEL), a genome-scale metabolic model of Hyphomicrobium nitrativorans: 16 reactions and 1 gene.

- UTP + Glucose-1-phosphate <=> PPi + UDP-glucose in the cytosol. UTP:alpha-D-glucose-1-phosphate uridylyltransferase (EC 2.7.7.64, 2.7.7.9), encoded by NC_022997_1_3208675_3209529.
- CTP + 1,2-diacyl-sn-glycerol 3-phosphate <=> H+ + PPi + CDP-diacylglycerol in the cytosol. CTP:phosphatidate cytidyltransferase (EC 2.7.7.41), no gene assigned.
- CTP + 1,2-didodecanoyl-sn-glycerol 3-phosphate => H+ + PPi + CDP-1,2-didodecanoylglycerol in the cytosol. CDP-diacylglycerol synthetase (n-C12:0) (EC 2.7.7.41), no gene assigned.
- CTP + 1,2-ditetradecanoyl-sn-glycerol 3-phosphate => H+ + PPi + CDP-1,2-ditetradecanoylglycerol in the cytosol. CDP-diacylglycerol synthetase (n-C14:0) (EC 2.7.7.41), no gene assigned.
- CTP + 1,2-ditetradec-7-enoyl-sn-glycerol 3-phosphate => H+ + PPi + CDP-1,2-ditetradec-7-enoylglycerol in the cytosol. CDP-diacylglycerol synthetase (n-C14:1) (EC 2.7.7.41), no gene assigned.
- CTP + 1,2-dihexadecanoyl-sn-glycerol 3-phosphate => H+ + PPi + CDP-1,2-dihexadecanoylglycerol in the cytosol. CDP-diacylglycerol synthetase (n-C16:0) (EC 2.7.7.41), no gene assigned.
- CTP + 1,2-dihexadec-9-enoyl-sn-glycerol 3-phosphate => H+ + PPi + CDP-1,2-dihexadec-9-enoylglycerol in the cytosol. CDP-diacylglycerol synthetase (n-C16:1) (EC 2.7.7.41), no gene assigned.
- CTP + 1,2-dioctadecanoyl-sn-glycerol 3-phosphate => H+ + PPi + CDP-1,2-dioctadecanoylglycerol in the cytosol. CDP-diacylglycerol synthetase (n-C18:0) (EC 2.7.7.41), no gene assigned.
- CTP + 1,2-dioctadec-11-enoyl-sn-glycerol 3-phosphate => H+ + PPi + CDP-1,2-dioctadec-11-enoylglycerol in the cytosol. CDP-diacylglycerol synthetase (n-C18:1) (EC 2.7.7.41), no gene assigned.
- CTP + 1,2-diisoheptadecanoyl-sn-glycerol 3-phosphate <=> H+ + PPi + CDP-1,2-diisoheptadecanoylglycerol in the cytosol. isoheptadecanoyl-phosphatidate cytidylyltransferase (EC 2.7.7.41), no gene assigned.
- CTP + 1,2-dianteisoheptadecanoyl-sn-glycerol 3-phosphate <=> H+ + PPi + CDP-1,2-dianteisoheptadecanoylglycerol in the cytosol. anteisoheptadecanoyl-phosphatidate cytidylyltransferase (EC 2.7.7.41), no gene assigned.
- CTP + 1,2-diisotetradecanoyl-sn-glycerol 3-phosphate <=> H+ + PPi + CDP-1,2-diisotetradecanoylglycerol in the cytosol. isotetradecanoyl-phosphatidate cytidylyltransferase (EC 2.7.7.41), no gene assigned.
- CTP + 1,2-diisopentadecanoyl-sn-glycerol 3-phosphate <=> H+ + PPi + CDP-1,2-diisopentadecanoylglycerol in the cytosol. isopentadecanoyl-phosphatidate cytidylyltransferase (EC 2.7.7.41), no gene assigned.
- CTP + 1,2-dianteisopentadecanoyl-sn-glycerol 3-phosphate <=> H+ + PPi + CDP-1,2-dianteisopentadecanoylglycerol in the cytosol. anteisopentadecanoyl-phosphatidate cytidylyltransferase (EC 2.7.7.41), no gene assigned.
- CTP + 1,2-diisohexadecanoyl-sn-glycerol 3-phosphate <=> H+ + PPi + CDP-1,2-diisohexadecanoylglycerol in the cytosol. isohexadecanoyl-phosphatidate cytidylyltransferase (EC 2.7.7.41), no gene assigned.
- CTP + 2-O-(3’-hydroxy)geranyl-3-O-geranyl-sn-glycerol => PPi + CDP-2-O-(3’-hydroxy)geranyl-3-O-geranyl-sn-glycerol in the cytosol. CDP-2-O-(3'-hydroxy)geranyl-3-O-geranyl-sn-glycerol synthase (EC 2.7.7.41), no gene assigned.

Subsystem: type I lipoteichoic acid biosynthesis (S. aureus)